One subsystem of Eubacterium_SEED_model (itsamit/BovineGut), a genome-scale metabolic model of an organism or community that the file does not name: 22 reactions and 24 genes.
The model file names no subsystems; reactions are grouped by the subsystem or pathway that their identifiers have in BiGG, VMH, KEGG or MetaCyc, so a group may be only a fragment of its pathway.

reaction | equation | compartment | EC | gene rule | PMID
ATP oxaloacetate carboxy lyase transphosphorylatingphosphoenolpyruvate forming | ATP + Oxaloacetate => ADP + CO2 + Phosphoenolpyruvate | cytosol_0 | 4.1.1.49 | fig|6666666.1032887.peg.2972 | -
ITP oxaloacetate carboxy lyase adding ITP phosphoenolpyruvate forming | Oxaloacetate + ITP <=> CO2 + Phosphoenolpyruvate + IDP | cytosol_0 | 4.1.1.32 | fig|6666666.1032887.peg.351 | -
ATP pyruvate 2 O phosphotransferase | ATP + Pyruvate <=> ADP + Phosphoenolpyruvate + H+ | cytosol_0 | 2.7.1.40 | fig|6666666.1032887.peg.3053 | -
2 phospho D glycerate hydro lyase phosphoenolpyruvate forming | 2-Phospho-D-glycerate <=> H2O + Phosphoenolpyruvate | cytosol_0 | 4.2.1.11 | fig|6666666.1032887.peg.2130 | -
D-Glyceraldehyde-3-phosphate:NAD+ oxidoreductase(phosphorylating) | NAD + Phosphate + Glyceraldehyde3-phosphate <=> NADH + H+ + 1,3-Bisphospho-D-glycerate | cytosol_0 | 1.2.1.12, 1.2.1.59 | fig|6666666.1032887.peg.3739 | -
ATP:3-phospho-D-glycerate 1-phosphotransferase | ATP + 3-Phosphoglycerate <=> ADP + 1,3-Bisphospho-D-glycerate | cytosol_0 | 2.7.2.3 | fig|6666666.1032887.peg.3740 or fig|6666666.1032887.peg.2595 | -
3 phospho D glycerate 1 2 phosphomutase | H+ + 1,3-Bisphospho-D-glycerate <=> DPG | cytosol_0 | 5.4.2.1, 5.4.2.4 | fig|6666666.1032887.peg.2827 | -
GTP oxaloacetate carboxy lyase adding GTPphosphoenolpyruvate forming | Oxaloacetate + GTP => CO2 + GDP + Phosphoenolpyruvate | cytosol_0 | 4.1.1.32 | fig|6666666.1032887.peg.351 | -
(S)-Lactate:NAD+ oxidoreductase | NAD + L-Lactate <=> NADH + Pyruvate + H+ | cytosol_0 | 1.1.1.27 | fig|6666666.1032887.peg.116 or fig|6666666.1032887.peg.116 | -
pyruvate thiamin diphosphate acetaldehydetransferase decarboxylating | Pyruvate + TPP + H+ => CO2 + 2-Hydroxyethyl-ThPP | cytosol_0 | 1.2.4.1, 2.2.1.6, 4.1.1.1 | (fig|6666666.1032887.peg.34 or fig|6666666.1032887.peg.3628) and (fig|6666666.1032887.peg.3627 or fig|6666666.1032887.peg.3624) | -
D glyceraldehyde 3 phosphate aldose ketose isomerase | Glyceraldehyde3-phosphate <=> Glycerone-phosphate | cytosol_0 | 5.3.1.1 | fig|6666666.1032887.peg.3741 | -
D-Glucose-1-phosphate:D-glucose-1-phosphate 6-phosphotransferase | 2 H+ + 2 Glucose-1-phosphate <=> D-Glucose + alpha-D-glucose-1,6-biphosphate | cytosol_0 | 2.7.1.41 | fig|6666666.1032887.peg.2509 or fig|6666666.1032887.peg.4022 | -
D glucose 1 epimerase | D-Glucose <=> beta-D-Glucose | cytosol_0 | 5.1.3.3 | fig|6666666.1032887.peg.2123 | -
ATP beta D glucose 6 phosphotransferase | ATP + beta-D-Glucose <=> ADP + H+ + beta-D-Glucose 6-phosphate | cytosol_0 | 2.7.1.1, 2.7.1.2 | fig|6666666.1032887.peg.3243 | -
beta-D-Glucose 6-phosphate ketol-isomerase | beta-D-Glucose 6-phosphate <=> D-fructose-6-phosphate | cytosol_0 | 5.3.1.9 | fig|6666666.1032887.peg.1136 | -
alpha-D-Glucose 6-phosphate ketol-isomerase | D-glucose-6-phosphate <=> beta-D-Glucose 6-phosphate | cytosol_0 | 5.1.3.15, 5.3.1.9 | fig|6666666.1032887.peg.1136 | -
Protein-N(pai)-phosphohistidine:sugar N(pai)-phosphotransferase | D-Glucose + Protein N-pros-phosphohistidine => Protein histidine + D-glucose-6-phosphate | cytosol_0 | 2.7.1.69 | - | -
alpha-D-Glucose 1-phosphate 1,6-phosphomutase | Glucose-1-phosphate <=> D-glucose-6-phosphate | cytosol_0 | 5.4.2.2, 5.4.2.5 | fig|6666666.1032887.peg.650 | -
protein-N(pi)-phosphohistidine:D-glucose 6-phosphotransferase | D-Glucose + Protein N-pros-phosphohistidine <=> 6-O-phosphonato-alpha-D-glucopyranose + Protein histidine | cytosol_0 | - | - | -
2-Phospho-D-glycerate 2,3-phosphomutase | 2-Phospho-D-glycerate <=> 3-Phosphoglycerate | cytosol_0 | 5.4.2.1, 5.4.2.11, 5.4.2.12 | fig|6666666.1032887.peg.311 | -
Ethanol:NAD+ oxidoreductase | NAD + Ethanol <=> NADH + H+ + Acetaldehyde | cytosol_0 | 1.1.1.1, 1.1.1.71 | fig|6666666.1032887.peg.3597 or fig|6666666.1032887.peg.578 or fig|6666666.1032887.peg.578 or fig|6666666.1032887.peg.3597 | -
Acetaldehyde:NAD+ oxidoreductase | H2O + NAD + Acetaldehyde => NADH + Acetate + 2 H+ | cytosol_0 | 1.2.1.3, 1.2.1.5 | fig|6666666.1032887.peg.4136 | -

Genes: fig|6666666.1032887.peg.2972, fig|6666666.1032887.peg.351, fig|6666666.1032887.peg.3053, fig|6666666.1032887.peg.3739, fig|6666666.1032887.peg.4136, fig|6666666.1032887.peg.1136, fig|6666666.1032887.peg.116, fig|6666666.1032887.peg.3741, fig|6666666.1032887.peg.3243, fig|6666666.1032887.peg.2509, fig|6666666.1032887.peg.4022, fig|6666666.1032887.peg.3740, fig|6666666.1032887.peg.2595, fig|6666666.1032887.peg.311, fig|6666666.1032887.peg.3597, fig|6666666.1032887.peg.578, fig|6666666.1032887.peg.34, fig|6666666.1032887.peg.3628, fig|6666666.1032887.peg.3627, fig|6666666.1032887.peg.3624, fig|6666666.1032887.peg.2130, fig|6666666.1032887.peg.2827, fig|6666666.1032887.peg.650, fig|6666666.1032887.peg.2123

Subsystem: Glycolysis / Gluconeogenesis